One subsystem of Path2Models BMID000000141657, a genome-scale metabolic model of Clostridium botulinum (strain Alaska E43 / Type E3): 10 reactions and 10 genes.
The model assigns no subsystems; reactions are grouped by the KEGG pathway of their KEGG reaction, so a group may be only a fragment of its pathway. Arrows are two-way because the pipeline did not curate directions.

- H(+) + ATP + flavin mononucleotide <=> diphosphate(3-) + FAD in the intracellular. ATP:FMN adenylyltransferase (EC 2.7.7.2), encoded by CLH_1228 or MetaCyc_GHKO_1224_MONOMER. KEGG R00161.
- 3 H2O + GTP <=> 2 H(+) + diphosphate(3-) + formate + 2,5-diamino-4-hydroxy-6-(5-phosphonatoribosylamino)pyrimidine(3-) in the intracellular. GTP 7,8-8,9-dihydrolase (diphosphate-forming) (EC 3.5.4.25), encoded by CLH_1248 or MetaCyc_GHKO_1244_MONOMER. KEGG R00425.
- H(+) + H2O + 2,5-diamino-4-hydroxy-6-(5-phosphonatoribosylamino)pyrimidine(3-) <=> NH4(+) + 5-amino-6-(5-phospho-D-ribosylamino)uracil in the intracellular. 2,5-Diamino-6-hydroxy-4-(5-phosphoribosylamino)-pyrimidine 2-aminohydrolase (EC 3.5.4.26), encoded by CLH_1246 or MetaCyc_GHKO_1242_MONOMER. KEGG R03459.
- H(+) + 5-amino-6-(5-phospho-D-ribosylamino)uracil + NADPH <=> 5-amino-6-(5-phospho-D-ribitylamino)uracil + NADP(+) in the intracellular. 5-amino-6-(5-phosphoribitylamino)uracil:NADP+ 1'-oxidoreductase (EC 1.1.1.193), encoded by CLH_1246 or MetaCyc_GHKO_1242_MONOMER. KEGG R03458.
- 5-amino-6-(D-ribitylamino)uracil + phosphate <=> 5-amino-6-(5-phospho-D-ribitylamino)uracil + H2O in the intracellular. R07280 (EC 3.1.3.-), no gene assigned. KEGG R07280.
- H(+) + 1-deoxy-L-glycero-tetrulose 4-phosphate + formate <=> D-ribulose 5-phosphate(2-) in the intracellular. D-ribulose 5-phosphate formate-lyase (L-3,4-dihydroxybutan-2-one 4-phosphate-forming) (EC 4.1.99.12), encoded by CLH_1248 or MetaCyc_GHKO_1244_MONOMER. KEGG R07281.
- H(+) + flavin mononucleotide + ADP <=> riboflavin + ATP in the intracellular. ATP:riboflavin 5'-phosphotransferase (EC 2.7.1.26), encoded by CLH_1228 or MetaCyc_GHKO_1224_MONOMER. KEGG R00549.
- H(+) + riboflavin + 5-amino-6-(D-ribitylamino)uracil <=> H(+) + 2 6,7-dimethyl-8-(1-D-ribityl)lumazine in the intracellular. 6,7-Dimethyl-8-(1-D-ribityl)lumazine:6,7-dimethyl-8-(1-D-ribityl)lumazine 2,3-butanediyltransferase (EC 2.5.1.9), encoded by CLH_1247 or MetaCyc_GHKO_1243_MONOMER. KEGG R00066.
- H(+) + 6,7-dimethyl-8-(1-D-ribityl)lumazine + 2 H2O + phosphate <=> H(+) + 1-deoxy-L-glycero-tetrulose 4-phosphate + 5-amino-6-(D-ribitylamino)uracil in the intracellular. 5-amino-6-(D-ribitylamino)uracil butanedionetransferase (EC 2.5.1.78, 2.5.1.9), encoded by CLH_1249 or MetaCyc_GHKO_1245_MONOMER. KEGG R04457.
- H(+) + CDP + flavin mononucleotide <=> riboflavin + CTP(3-) in the intracellular. CTP:riboflavin 5'-phosphotransferase (EC 2.7.1.161), encoded by CLH_1228. KEGG R08574.

Subsystem: Riboflavin metabolism